One subsystem of Path2Models BMID000000142504, a genome-scale metabolic model of Enterococcus faecalis str. Symbioflor 1: 22 reactions and 23 genes.
The model assigns no subsystems; reactions are grouped by the KEGG pathway of their KEGG reaction, so a group may be only a fragment of its pathway. Arrows are two-way because the pipeline did not curate directions.

- D-fructofuranose 1,6-bisphosphate(4-) ⇌ D-glyceraldehyde 3-phosphate + glycerone phosphate in the intracellular. D-fructose-1,6-bisphosphate D-glyceraldehyde-3-phosphate-lyase (glycerone-phosphate-forming) (EC 4.1.2.13), encoded by EFS1_0995. KEGG R01068, R01070.
- pyruvate + D-glyceraldehyde 3-phosphate ⇌ 2-dehydro-3-deoxy-6-phosphonato-D-gluconate(3-) in the intracellular. 2-dehydro-3-deoxy-D-gluconate-6-phosphate D-glyceraldehyde-3-phosphate-lyase (EC 4.1.2.-, 4.1.2.14), encoded by EFS1_0304 or EFS1_2562. KEGG R05605.
- H(+) + 2-dehydro-3-deoxy-6-phosphonato-D-gluconate(3-) + ADP ⇌ ATP + 2-dehydro-3-deoxy-D-gluconate in the intracellular. ATP:2-dehydro-3-deoxy-D-gluconate 6-phosphotransferase (EC 2.7.1.45), encoded by EFS1_0305 or EFS1_0668. KEGG R01541.
- D-glyceraldehyde 3-phosphate + acetaldehyde ⇌ 2-deoxy-D-ribofuranose 5-phosphate(2-) in the intracellular. 2-deoxy-D-ribose-5-phosphate acetaldehyde-lyase (D-glyceraldehyde-3-phosphate-forming) (EC 4.1.2.4), encoded by EFS1_0122. KEGG R01066.
- H(+) + 2-deoxy-D-ribofuranose 5-phosphate(2-) + ADP ⇌ ATP + Deoxyribose in the intracellular. R02750 (EC 2.7.1.15), encoded by EFS1_1649 or EFS1_2397. KEGG R02750.
- 2-deoxy-alpha-D-ribose 1-phosphate(2-) ⇌ 2-deoxy-D-ribofuranose 5-phosphate(2-) in the intracellular. 2-deoxy-D-ribose 1-phosphate 1,5-phosphomutase (EC 5.4.2.7), encoded by EFS1_0130. KEGG R02749.
- sedoheptulose 7-phosphate(2-) + D-glyceraldehyde 3-phosphate ⇌ D-xylulose 5-phosphate(2-) + D-ribose 5-phosphate in the intracellular. Sedoheptulose-7-phosphate:D-glyceraldehyde-3-phosphate glycolaldehyde transferase (EC 2.2.1.1), encoded by EFS1_1337. KEGG R01641.
- H(+) + AMP + 5-phosphoribosyl diphosphate ⇌ ATP + D-ribose 5-phosphate in the intracellular. ATP:D-ribose-5-phosphate diphosphotransferase (EC 2.7.6.1), encoded by EFS1_1735 or EFS1_2587. KEGG R01049.
- alpha-D-ribose 1-phosphate(2-) ⇌ D-ribose 5-phosphate in the intracellular. D-Ribose 1,5-phosphomutase (EC 5.4.2.2, 5.4.2.7), encoded by EFS1_0130 or EFS1_1950. KEGG R01057.
- H(+) + ADP + D-ribose 5-phosphate ⇌ ATP + beta-D-ribose in the intracellular. ATP:D-ribose 5-phosphotransferase (EC 2.7.1.15), encoded by EFS1_1649 or EFS1_2397. KEGG R01051.
- D-ribulose 5-phosphate(2-) ⇌ D-ribose 5-phosphate in the intracellular. D-ribose-5-phosphate aldose-ketose-isomerase (EC 5.3.1.20, 5.3.1.6), encoded by EFS1_0140. KEGG R01056.
- D-xylulose 5-phosphate(2-) ⇌ D-ribulose 5-phosphate(2-) in the intracellular. D-Ribulose-5-phosphate 3-epimerase (EC 5.1.3.1), encoded by EFS1_2547. KEGG R01529.
- CO(2) + D-ribulose 5-phosphate(2-) + NADPH ⇌ 6-phosphonatooxy-D-gluconate + NADP(+) in the intracellular. 6-phospho-D-gluconate:NADP+ 2-oxidoreductase (decarboxylating) (EC 1.1.1.-, 1.1.1.44), encoded by EFS1_0877 or EFS1_2570. KEGG R01528.
- H2O + 6-O-phosphono-D-glucono-1,5-lactone ⇌ H(+) + 6-phosphonatooxy-D-gluconate in the intracellular. 6-Phospho-D-glucono-1,5-lactone lactonohydrolase (EC 3.1.1.31), encoded by EFS1_1645. KEGG R02035.
- H(+) + 6-phosphonatooxy-D-gluconate + ADP ⇌ ATP + D-gluconate in the intracellular. ATP:D-Gluconate 6-phosphotransferase (EC 2.7.1.12), encoded by EFS1_2648. KEGG R01737.
- H(+) + 6-O-phosphono-D-glucono-1,5-lactone + NADPH ⇌ NADP(+) + beta-D-glucose 6-phosphate(2-) in the intracellular. D-glucose-6-phosphate:NADP+ 1-oxidoreductase (EC 1.1.1.49), encoded by EFS1_0831. KEGG R00835, R02736.
- alpha-D-glucose 6-phosphate(2-) ⇌ beta-D-glucose 6-phosphate(2-) in the intracellular. alpha-D-Glucose 6-phosphate ketol-isomerase (EC 5.1.3.15, 5.3.1.9), encoded by EFS1_1241. KEGG R02739.
- D-xylulose 5-phosphate(2-) + D-erythrose 4-phosphate(2-) ⇌ D-glyceraldehyde 3-phosphate + beta-D-fructofuranose 6-phosphate(2-) in the intracellular. D-Fructose 6-phosphate:D-glyceraldehyde-3-phosphate glycolaldehyde transferase (EC 2.2.1.1), encoded by EFS1_1337. KEGG R01067, R01830.
- H(+) + D-fructofuranose 1,6-bisphosphate(4-) + ADP ⇌ ATP + beta-D-fructofuranose 6-phosphate(2-) in the intracellular. ATP:D-fructose-6-phosphate 1-phosphotransferase (EC 2.7.1.11), encoded by EFS1_0873 or EFS1_1257. KEGG R00756, R04779.
- H2O + D-fructofuranose 1,6-bisphosphate(4-) ⇌ beta-D-fructofuranose 6-phosphate(2-) + phosphate in the intracellular. D-Fructose-1,6-bisphosphate 1-phosphohydrolase (EC 3.1.3.11), encoded by EFS1_1257 or EFS1_0873. KEGG R00762, R04780.
- beta-D-fructofuranose 6-phosphate(2-) ⇌ alpha-D-glucose 6-phosphate(2-) in the intracellular. alpha-D-Glucose 6-phosphate ketol-isomerase (EC 5.3.1.9), encoded by EFS1_1241. KEGG R02740.
- H(+) + AMP + D-fructofuranose 1,6-bisphosphate(4-) ⇌ ADP + beta-D-fructofuranose 6-phosphate(2-) in the intracellular. ADP:D-fructose-6-phosphate 1-phosphotransferase (EC 2.7.1.146), encoded by EFS1_0873 or EFS1_1257. KEGG R05805, R09084.

Genes: EFS1_0995, EFS1_0873, EFS1_1257, EFS1_1241, EFS1_0304, EFS1_2562, EFS1_1649, EFS1_2397, EFS1_0130, EFS1_0122, EFS1_1735, EFS1_2587, EFS1_1950, EFS1_1337, EFS1_0140, EFS1_2547, EFS1_0877, EFS1_2570, EFS1_1645, EFS1_0831, EFS1_0305, EFS1_0668, EFS1_2648

Subsystem: Pentose phosphate pathway